One subsystem of iECD_1391 (hscotthinton/COBRA-Matlab_Metabolic_Modeling_Course), a genome-scale metabolic model of an organism or community that the file does not name: 41 reactions and 41 genes.

- N2-Acetyl-L-ornithine + H2O → Ornithine + Acetate in the cytoplasm. acetylornithine deacetylase (EC 3.5.1.14, 3.5.1.16), encoded by ECD_03842.
- Ornithine + Carbamoyl phosphate ⇌ H+ + L-Citrulline + Phosphate in the cytoplasm. ornithine carbamoyltransferase (EC 2.1.3.3), encoded by ECD_04120 or ECD_04120.
- ATP + L-Aspartate + L-Citrulline → Diphosphate + AMP + H+ + N(omega)-(L-Arginino)succinate in the cytoplasm. argininosuccinate synthase (EC 6.3.4.5), encoded by ECD_03038.
- N(omega)-(L-Arginino)succinate ⇌ L-Arginine + Fumarate in the cytoplasm. argininosuccinate lyase (EC 4.3.2.1), encoded by ECD_03845.
- L-Arginine + H+ → Agmatine + CO2 in the cytoplasm. arginine decarboxylase (EC 4.1.1.19), encoded by ECD_03988.
- Agmatine + H2O → Urea + Putrescine in the cytoplasm. agmatinase (EC 3.5.3.11), encoded by ECD_02767.
- 2-Oxoglutarate + Putrescine → 4-Aminobutanal + L-Glutamate in the cytoplasm. Putrescine Transaminase (EC 2.6.1.29, 2.6.1.82), encoded by ECD_02942.
- H2O + NAD+ + 4-Aminobutanal → 4-Aminobutanoate + NADH + 2 H+ in the cytoplasm. Aminobutyraldehyde dehydrogenase (EC 1.2.1.-, 1.2.1.19, 1.2.1.3), encoded by ECD_01401.
- 2-Oxoglutarate + 4-Aminobutanoate → L-Glutamate + Succinic semialdehyde in the cytoplasm. 4-aminobutyrate transaminase (EC 2.6.1.19), encoded by ECD_02518 or ECD_01279.
- L-Glutamate + Acetyl-CoA → CoA + N-Acetyl-L-glutamate + H+ in the cytoplasm. N-acetylglutamate synthase (EC 2.3.1.1), encoded by ECD_02666.
- ATP + N-Acetyl-L-glutamate → N-Acetyl-L-glutamyl 5-phosphate + ADP in the cytoplasm. acetylglutamate kinase (EC 2.7.2.8), encoded by ECD_03844.
- N-Acetyl-L-glutamate 5-semialdehyde + NADP+ + Phosphate ⇌ NADPH + H+ + N-Acetyl-L-glutamyl 5-phosphate in the cytoplasm. N-acetyl-g-glutamyl-phosphate reductase (EC 1.2.1.38), encoded by ECD_03843.
- N2-Acetyl-L-ornithine + 2-Oxoglutarate ⇌ L-Glutamate + N-Acetyl-L-glutamate 5-semialdehyde in the cytoplasm. acetylornithine transaminase (EC 2.6.1.11), encoded by ECD_01717 or ECD_03210.
- H2O + N-Acetyl-L-glutamate 5-semialdehyde → L-Glutamate 5-semialdehyde + Acetate in the cytoplasm. N-acetylornithine deacetylase, encoded by ECD_03842.
- L-Glutamate 5-semialdehyde → H2O + 1-Pyrroline-5-carboxylate + H+ in the cytoplasm. L-glutamate 5-semialdehyde dehydratase (spontaneous), spontaneous (no gene).
- 2 H2O + NAD+ + 1-Pyrroline-5-carboxylate → NADH + H+ + L-Glutamate in the cytoplasm. 1-pyrroline-5-carboxylate dehydrogenase (EC 1.2.1.88, 1.5.1.12), encoded by ECD_01017.
- L-Glutamate + ATP → L-Glutamate 5-phosphate + ADP in the cytoplasm. glutamate 5-kinase (EC 2.7.2.11), encoded by ECD_00239.
- NADPH + L-Glutamate 5-phosphate + H+ → Phosphate + NADP+ + L-Glutamate 5-semialdehyde in the cytoplasm. glutamate-5-semialdehyde dehydrogenase (EC 1.2.1.41), encoded by ECD_00240.
- L-Glutamate + 2-keto-4-methylthiobutyrate → L-Methionine + 2-Oxoglutarate in the cytoplasm. 2 keto 4 methylthiobutyrate transamination (EC 2.6.1.5, 2.6.1.57), encoded by ECBD_3979.
- N2-Succinyl-L-ornithine + 2-Oxoglutarate → N2-Succinyl-L-glutamate 5-semialdehyde + L-Glutamate in the cytoplasm. Succinylornithine transaminase (EC 2.6.1.81), encoded by ECD_01717.
- H2O + NAD+ + N2-Succinyl-L-glutamate 5-semialdehyde → NADH + 2 H+ + N2-Succinyl-L-glutamate in the cytoplasm. Succinylglutamic semialdehyde dehydrogenase (EC 1.2.1.71), encoded by ECD_01715.
- H2O + N2-Succinyl-L-glutamate → Succinate + L-Glutamate in the cytoplasm. Succinylglutamate desuccinylase (EC 3.5.1.96), encoded by ECD_01713.
- NADPH + 1-Pyrroline-5-carboxylate + 2 H+ → NADP+ + L-Proline in the cytoplasm. pyrroline-5-carboxylate reductase (EC 1.5.1.2), encoded by ECD_00333.
- FAD + L-Proline → FADH2 + 1-Pyrroline-5-carboxylate + H+ in the cytoplasm. Proline dehydrogenase (EC 1.5.-.-, 1.5.99.8), encoded by ECD_01017.
- Succinic semialdehyde + NADH + H+ ⇌ NAD+ + gamma-hydroxybutyrate in the cytoplasm. gamma-hydroxybutyrate dehydrogenase (NADH) (EC 1.1.1.61), encoded by ECD_03767.
- H2O + NAD+ + Succinic semialdehyde → Succinate + NADH + 2 H+ in the cytoplasm. succinate-semialdehyde dehydrogenase (NAD) (EC 1.2.1.16, 1.2.1.24), encoded by ECD_01482.
- H2O + NADP+ + Succinic semialdehyde → NADPH + Succinate + 2 H+ in the cytoplasm. succinate-semialdehyde dehydrogenase (NADP) (EC 1.2.1.16, 1.2.1.79), encoded by ECD_02517 or ECD_01482.
- S-Adenosylmethioninamine + Putrescine → Spermidine + 5-Methylthioadenosine + H+ in the cytoplasm. spermidine synthase (EC 2.5.1.16), encoded by ECD_00120.
- H2O + 5-Methylthioadenosine → Adenine + 5-Methylthio-D-ribose in the cytoplasm. methylthioadenosine nucleosidase (EC 3.2.2.16, 3.2.2.9), encoded by ECD_00158.
- ATP + Spermidine + Reduced glutathione → Glutathionylspermidine + H+ + Phosphate + ADP in the cytoplasm. Glutathionylspermidine synthetase (EC 6.3.1.8, 6.3.1.9), encoded by ECD_02864.
- Glutathionylspermidine + H2O → Spermidine + Reduced glutathione in the cytoplasm. Glutathionylspermidine amidase (EC 3.5.1.-, 3.5.1.78), encoded by ECD_02864.
- Spermidine + Acetyl-CoA → CoA + N1-Acetylspermidine + H+ in the cytoplasm. Spermidine acetyltransferase (EC 2.3.1.57), encoded by ECD_01553.
- Spermidine + Acetyl-CoA → CoA + N8-Acetylspermidine + H+ in the cytoplasm. Spermidine acetyltransferase (N8) (EC 2.3.1.57, 2.6.1.29), encoded by ECD_01553.
- L-Arginine + Succinyl-CoA → N2-Succinyl-L-arginine + CoA + H+ in the cytoplasm. Arginine succinyltransferase (EC 2.3.1.109), encoded by ECD_01716.
- 2 H2O + 2 H+ + N2-Succinyl-L-arginine → 2 Ammonium + CO2 + N2-Succinyl-L-ornithine in the cytoplasm. Succinylarginine dihydrolase (EC 3.5.3.23), encoded by ECD_01714.
- Ornithine + H+ → CO2 + Putrescine in the cytoplasm. Ornithine Decarboxylase (EC 4.1.1.17), encoded by ECD_02795 or ECD_00649.
- S-Adenosyl-L-methionine + H+ → S-Adenosylmethioninamine + CO2 in the cytoplasm. adenosylmethionine decarboxylase (EC 4.1.1.50), encoded by ECD_00119.
- S-Adenosylmethioninamine + 1,5-Diaminopentane → H+ + N-3-aminopropyl-1,5-diaminopentane + 5-Methylthioadenosine in the cytoplasm. aminopropylcadaverine synthase (EC 2.5.1, 2.5.1.16), encoded by ECD_00120.
- L-Prolinylglycine + H2O → L-Proline + Glycine in the cytoplasm. aminopeptidase (pro-gly), encoded by ECD_04126 or ECD_00232 or ECD_02415 or ECD_00936.
- H+ + L-Arginine → Agmatine + CO2 in the periplasm. arginine decarboxylase (EC 4.1.1.19), encoded by ECD_02768.
- H2O + Bicarbonate + 2 ATP + L-Glutamine → Carbamoyl phosphate + 2 H+ + Phosphate + L-Glutamate + 2 ADP in the cytoplasm. carbamoyl-phosphate synthase (glutamine-hydrolysing) (EC 6.3.5.5), encoded by ECD_00036 and ECD_00037.

Genes: ECD_02518, ECD_01279, ECD_01401, ECD_03844, ECD_02666, ECD_03842, ECD_01717, ECD_03210, ECD_00119, ECD_02767, ECD_03843, ECD_04126, ECD_00232, ECD_02415, ECD_00936, ECD_00120, ECD_03988, ECD_02768, ECD_03845, ECD_03038, ECD_01716, ECD_00036, ECD_00037, ECD_00240, ECD_03767, ECD_00239, ECD_02864, ECD_00158, ECD_04120, ECD_02795, ECD_00649, ECD_01017, ECD_00333, ECD_02942, ECD_01714, ECD_01713, ECD_01715, ECD_01553, ECD_01482, ECD_02517, ECBD_3979

Subsystem: Arginine and Proline Metabolism